A KEGG organism pathway
Organism: Leuconostoc sp. C2 (Prokaryotes > Bacteria > Bacilli > Leuconostoc)
Derived from the reference map by orthology, which does not show that the pathway is active here.

Reaction sequence 1
1. Acetyl-[acyl-carrier protein] + Malonyl-[acyl-carrier protein] => Acetoacetyl-[acp]. Acetyl-[acyl-carrier protein] + Malonyl-[acyl-carrier protein] <=> Acetoacetyl-[acp] + CO2 + Acyl-carrier protein (R04355, EC 2.3.1.179). Catalysed by 3-oxoacyl-[acyl-carrier-protein] synthase II: LGMK_07140.
2. Acetoacetyl-[acp] => (3R)-3-Hydroxybutanoyl-[acyl-carrier protein]. (3R)-3-Hydroxybutanoyl-[acyl-carrier protein] + NADP+ <=> Acetoacetyl-[acp] + NADPH + H+ (R04533, EC 1.1.1.100). Catalysed by 3-oxoacyl-[acyl-carrier protein] reductase: fabG (LGMK_02345), LGMK_07145.
3. (3R)-3-Hydroxybutanoyl-[acyl-carrier protein] => But-2-enoyl-[acyl-carrier protein]. (3R)-3-Hydroxybutanoyl-[acyl-carrier protein] <=> But-2-enoyl-[acyl-carrier protein] + H2O (R04428, EC 4.2.1.59). Catalysed by 3-hydroxyacyl-[acyl-carrier-protein] dehydratase: LGMK_07130, LGMK_07175.
4. But-2-enoyl-[acyl-carrier protein] => Butyryl-[acp]. Butyryl-[acp] + NAD+ <=> But-2-enoyl-[acyl-carrier protein] + NADH + H+ (R04429, EC 1.3.1.9). Catalysed by enoyl-[acyl-carrier protein] reductase I: LGMK_08330; enoyl-[acyl-carrier protein] reductase II: LGMK_07155. Alternatively: Butyryl-[acp] + NADP+ <=> But-2-enoyl-[acyl-carrier protein] + NADPH + H+ (R04430, EC 1.3.1.10). Catalysed by enoyl-[acyl-carrier protein] reductase I: LGMK_08330.
5. Butyryl-[acp] + Malonyl-[acyl-carrier protein] => 3-Oxohexanoyl-[acp]. Butyryl-[acp] + Malonyl-[acyl-carrier protein] <=> 3-Oxohexanoyl-[acp] + CO2 + Acyl-carrier protein (R04952, EC 2.3.1.179). Catalysed by 3-oxoacyl-[acyl-carrier-protein] synthase II: LGMK_07140.
6. 3-Oxohexanoyl-[acp] => (3R)-3-Hydroxyhexanoyl-[acyl-carrier protein]. (3R)-3-Hydroxyhexanoyl-[acyl-carrier protein] + NADP+ <=> 3-Oxohexanoyl-[acp] + NADPH + H+ (R04953, EC 1.1.1.100). Catalysed by 3-oxoacyl-[acyl-carrier protein] reductase: fabG, LGMK_07145.
7. (3R)-3-Hydroxyhexanoyl-[acyl-carrier protein] => trans-Hex-2-enoyl-[acp]. (3R)-3-Hydroxyhexanoyl-[acyl-carrier protein] <=> trans-Hex-2-enoyl-[acp] + H2O (R04954, EC 4.2.1.59). Catalysed by 3-hydroxyacyl-[acyl-carrier-protein] dehydratase: LGMK_07130, LGMK_07175.
8. trans-Hex-2-enoyl-[acp] => Hexanoyl-[acp]. Hexanoyl-[acp] + NAD+ <=> trans-Hex-2-enoyl-[acp] + NADH + H+ (R04955, EC 1.3.1.9). Catalysed by enoyl-[acyl-carrier protein] reductase I: LGMK_08330; enoyl-[acyl-carrier protein] reductase II: LGMK_07155. Alternatively: Hexanoyl-[acp] + NADP+ <=> trans-Hex-2-enoyl-[acp] + NADPH + H+ (R04956, EC 1.3.1.10). Catalysed by enoyl-[acyl-carrier protein] reductase I: LGMK_08330.
9. Hexanoyl-[acp] + Malonyl-[acyl-carrier protein] => 3-Oxooctanoyl-[acp]. Hexanoyl-[acp] + Malonyl-[acyl-carrier protein] <=> 3-Oxooctanoyl-[acp] + CO2 + Acyl-carrier protein (R04957, EC 2.3.1.179). Catalysed by 3-oxoacyl-[acyl-carrier-protein] synthase II: LGMK_07140.
10. 3-Oxooctanoyl-[acp] => (3R)-3-Hydroxyoctanoyl-[acyl-carrier protein]. (3R)-3-Hydroxyoctanoyl-[acyl-carrier protein] + NADP+ <=> 3-Oxooctanoyl-[acp] + NADPH + H+ (R04536, EC 1.1.1.100). Catalysed by 3-oxoacyl-[acyl-carrier protein] reductase: fabG, LGMK_07145.
11. (3R)-3-Hydroxyoctanoyl-[acyl-carrier protein] => trans-Oct-2-enoyl-[acp]. (3R)-3-Hydroxyoctanoyl-[acyl-carrier protein] <=> trans-Oct-2-enoyl-[acp] + H2O (R04537, EC 4.2.1.59). Catalysed by 3-hydroxyacyl-[acyl-carrier-protein] dehydratase: LGMK_07130, LGMK_07175.
12. trans-Oct-2-enoyl-[acp] => Octanoyl-[acp]. Octanoyl-[acp] + NAD+ <=> trans-Oct-2-enoyl-[acp] + NADH + H+ (R04958, EC 1.3.1.9). Catalysed by enoyl-[acyl-carrier protein] reductase I: LGMK_08330; enoyl-[acyl-carrier protein] reductase II: LGMK_07155. Alternatively: Octanoyl-[acp] + NADP+ <=> trans-Oct-2-enoyl-[acp] + NADPH + H+ (R04959, EC 1.3.1.10). Catalysed by enoyl-[acyl-carrier protein] reductase I: LGMK_08330.
13. Octanoyl-[acp] + Malonyl-[acyl-carrier protein] => 3-Oxodecanoyl-[acp]. Octanoyl-[acp] + Malonyl-[acyl-carrier protein] <=> 3-Oxodecanoyl-[acp] + CO2 + Acyl-carrier protein (R04960, EC 2.3.1.179). Catalysed by 3-oxoacyl-[acyl-carrier-protein] synthase II: LGMK_07140.
14. 3-Oxodecanoyl-[acp] => (3R)-3-Hydroxydecanoyl-[acyl-carrier protein]. (3R)-3-Hydroxydecanoyl-[acyl-carrier protein] + NADP+ <=> 3-Oxodecanoyl-[acp] + NADPH (R04534, EC 1.1.1.100). Catalysed by 3-oxoacyl-[acyl-carrier protein] reductase: fabG, LGMK_07145.
15. (3R)-3-Hydroxydecanoyl-[acyl-carrier protein] => trans-Dec-2-enoyl-[acp]. (3R)-3-Hydroxydecanoyl-[acyl-carrier protein] <=> trans-Dec-2-enoyl-[acp] + H2O (R04535, EC 4.2.1.59). Catalysed by 3-hydroxyacyl-[acyl-carrier-protein] dehydratase: LGMK_07130, LGMK_07175.
16. trans-Dec-2-enoyl-[acp] => Decanoyl-[acp]. Decanoyl-[acp] + NAD+ <=> trans-Dec-2-enoyl-[acp] + NADH + H+ (R04961, EC 1.3.1.9). Catalysed by enoyl-[acyl-carrier protein] reductase I: LGMK_08330; enoyl-[acyl-carrier protein] reductase II: LGMK_07155. Alternatively: Decanoyl-[acp] + NADP+ <=> trans-Dec-2-enoyl-[acp] + NADPH + H+ (R04962, EC 1.3.1.10). Catalysed by enoyl-[acyl-carrier protein] reductase I: LGMK_08330.
17. Decanoyl-[acp] + Malonyl-[acyl-carrier protein] => 3-Oxododecanoyl-[acp]. Decanoyl-[acp] + Malonyl-[acyl-carrier protein] <=> 3-Oxododecanoyl-[acp] + CO2 + Acyl-carrier protein (R04963, EC 2.3.1.179). Catalysed by 3-oxoacyl-[acyl-carrier-protein] synthase II: LGMK_07140.
18. 3-Oxododecanoyl-[acp] => (3R)-3-Hydroxydodecanoyl-[acyl-carrier protein]. (3R)-3-Hydroxydodecanoyl-[acyl-carrier protein] + NADP+ <=> 3-Oxododecanoyl-[acp] + NADPH + H+ (R04964, EC 1.1.1.100). Catalysed by 3-oxoacyl-[acyl-carrier protein] reductase: fabG, LGMK_07145.
19. (3R)-3-Hydroxydodecanoyl-[acyl-carrier protein] => trans-Dodec-2-enoyl-[acp]. (3R)-3-Hydroxydodecanoyl-[acyl-carrier protein] <=> trans-Dodec-2-enoyl-[acp] + H2O (R04965, EC 4.2.1.59). Catalysed by 3-hydroxyacyl-[acyl-carrier-protein] dehydratase: LGMK_07130, LGMK_07175.
20. trans-Dodec-2-enoyl-[acp] => Dodecanoyl-[acyl-carrier protein]. Dodecanoyl-[acyl-carrier protein] + NAD+ <=> trans-Dodec-2-enoyl-[acp] + NADH + H+ (R04724, EC 1.3.1.9). Catalysed by enoyl-[acyl-carrier protein] reductase I: LGMK_08330; enoyl-[acyl-carrier protein] reductase II: LGMK_07155. Alternatively: Dodecanoyl-[acyl-carrier protein] + NADP+ <=> trans-Dodec-2-enoyl-[acp] + NADPH + H+ (R04725, EC 1.3.1.10). Catalysed by enoyl-[acyl-carrier protein] reductase I: LGMK_08330.
21. Dodecanoyl-[acyl-carrier protein] + Malonyl-[acyl-carrier protein] => 3-Oxotetradecanoyl-[acp]. Dodecanoyl-[acyl-carrier protein] + Malonyl-[acyl-carrier protein] <=> 3-Oxotetradecanoyl-[acp] + CO2 + Acyl-carrier protein (R04726, EC 2.3.1.179). Catalysed by 3-oxoacyl-[acyl-carrier-protein] synthase II: LGMK_07140.
22. 3-Oxotetradecanoyl-[acp] => (3R)-3-Hydroxytetradecanoyl-[acyl-carrier protein]. (3R)-3-Hydroxytetradecanoyl-[acyl-carrier protein] + NADP+ <=> 3-Oxotetradecanoyl-[acp] + NADPH + H+ (R04566, EC 1.1.1.100). Catalysed by 3-oxoacyl-[acyl-carrier protein] reductase: fabG, LGMK_07145.
23. (3R)-3-Hydroxytetradecanoyl-[acyl-carrier protein] => trans-Tetradec-2-enoyl-[acp]. (3R)-3-Hydroxytetradecanoyl-[acyl-carrier protein] <=> trans-Tetradec-2-enoyl-[acp] + H2O (R04568, EC 4.2.1.59). Catalysed by 3-hydroxyacyl-[acyl-carrier-protein] dehydratase: LGMK_07130, LGMK_07175.
24. trans-Tetradec-2-enoyl-[acp] => Tetradecanoyl-[acp]. Tetradecanoyl-[acp] + NAD+ <=> trans-Tetradec-2-enoyl-[acp] + NADH + H+ (R04966, EC 1.3.1.9). Catalysed by enoyl-[acyl-carrier protein] reductase I: LGMK_08330; enoyl-[acyl-carrier protein] reductase II: LGMK_07155. Alternatively: Tetradecanoyl-[acp] + NADP+ <=> trans-Tetradec-2-enoyl-[acp] + NADPH + H+ (R04967, EC 1.3.1.10). Catalysed by enoyl-[acyl-carrier protein] reductase I: LGMK_08330.
25. Tetradecanoyl-[acp] + Malonyl-[acyl-carrier protein] => 3-Oxohexadecanoyl-[acp]. Tetradecanoyl-[acp] + Malonyl-[acyl-carrier protein] <=> 3-Oxohexadecanoyl-[acp] + CO2 + Acyl-carrier protein (R04968, EC 2.3.1.179). Catalysed by 3-oxoacyl-[acyl-carrier-protein] synthase II: LGMK_07140.
26. 3-Oxohexadecanoyl-[acp] => (3R)-3-Hydroxypalmitoyl-[acyl-carrier protein]. (3R)-3-Hydroxypalmitoyl-[acyl-carrier protein] + NADP+ <=> 3-Oxohexadecanoyl-[acp] + NADPH + H+ (R04543, EC 1.1.1.100). Catalysed by 3-oxoacyl-[acyl-carrier protein] reductase: fabG, LGMK_07145.
27. (3R)-3-Hydroxypalmitoyl-[acyl-carrier protein] => trans-Hexadec-2-enoyl-[acp]. (3R)-3-Hydroxypalmitoyl-[acyl-carrier protein] <=> trans-Hexadec-2-enoyl-[acp] + H2O (R04544, EC 4.2.1.59). Catalysed by 3-hydroxyacyl-[acyl-carrier-protein] dehydratase: LGMK_07130, LGMK_07175.
28. trans-Hexadec-2-enoyl-[acp] => Hexadecanoyl-[acp]. Hexadecanoyl-[acp] + NAD+ <=> trans-Hexadec-2-enoyl-[acp] + NADH + H+ (R04969, EC 1.3.1.9). Catalysed by enoyl-[acyl-carrier protein] reductase I: LGMK_08330; enoyl-[acyl-carrier protein] reductase II: LGMK_07155. Alternatively: Hexadecanoyl-[acp] + NADP+ <=> trans-Hexadec-2-enoyl-[acp] + NADPH + H+ (R04970, EC 1.3.1.10). Catalysed by enoyl-[acyl-carrier protein] reductase I: LGMK_08330.

Reaction sequence 2 (genes listed for only part of it)
1. Acetyl-CoA => Malonyl-CoA. ATP + Acetyl-CoA + HCO3- <=> ADP + Orthophosphate + Malonyl-CoA (R00742, EC 6.4.1.2). Catalysed by acetyl-CoA carboxylase, biotin carboxylase subunit: LGMK_07125; acetyl-CoA carboxylase carboxyl transferase subunit alpha: LGMK_07115; acetyl-CoA carboxylase carboxyl transferase subunit beta: LGMK_07120; acetyl-CoA carboxylase biotin carboxyl carrier protein: LGMK_07135.
2. Malonyl-CoA => Malonyl-[acyl-carrier protein]. Malonyl-CoA + Acyl-carrier protein <=> CoA + Malonyl-[acyl-carrier protein] (R01626, EC 2.3.1.39). Catalysed by [acyl-carrier-protein] S-malonyltransferase: LGMK_07150.
3. From the substrate of step 1: Acetyl-CoA => Acetyl-[acyl-carrier protein]. Reaction R01624. No gene is listed for this step.
4. Acetyl-[acyl-carrier protein] + Malonyl-[acyl-carrier protein] => Acetoacetyl-[acp]. Reaction R04355 (LGMK_07140), as in step 1 of reaction sequence 1.
- Alternative to steps 3-4: Acetyl-CoA + Malonyl-[acyl-carrier protein] => Acetoacetyl-[acp]. Acetyl-CoA + Malonyl-[acyl-carrier protein] <=> Acetoacetyl-[acp] + CoA + CO2 (R10707, EC 2.3.1.180). Catalysed by 3-oxoacyl-[acyl-carrier-protein] synthase III: LGMK_07165, LGMK_07590.

Further reactions
- Hexadecanoyl-[acp] => 3-Oxostearoyl-[acp]. Hexadecanoyl-[acp] + Malonyl-[acyl-carrier protein] <=> 3-Oxostearoyl-[acp] + Acyl-carrier protein + CO2 (R07762, EC 2.3.1.179). Catalysed by 3-oxoacyl-[acyl-carrier-protein] synthase II: LGMK_07140.
- 3-Oxostearoyl-[acp] => (3R)-3-Hydroxyoctadecanoyl-[acyl-carrier protein]. 3-Oxostearoyl-[acp] + NADPH + H+ <=> (3R)-3-Hydroxyoctadecanoyl-[acyl-carrier protein] + NADP+ (R07763, EC 1.1.1.100). Catalysed by 3-oxoacyl-[acyl-carrier protein] reductase: fabG, LGMK_07145.
- (3R)-3-Hydroxyoctadecanoyl-[acyl-carrier protein] => (2E)-Octadecenoyl-[acp]. (3R)-3-Hydroxyoctadecanoyl-[acyl-carrier protein] <=> (2E)-Octadecenoyl-[acp] + H2O (R07764, EC 2.3.1.-, 4.2.1.-). Catalysed by 3-hydroxyacyl-[acyl-carrier-protein] dehydratase: LGMK_07130, LGMK_07175.
- (2E)-Octadecenoyl-[acp] => Octadecanoyl-[acyl-carrier protein]. (2E)-Octadecenoyl-[acp] + NADH + H+ <=> Octadecanoyl-[acyl-carrier protein] + NAD+ (R07765, EC 1.3.1.9). Catalysed by enoyl-[acyl-carrier protein] reductase I: LGMK_08330; enoyl-[acyl-carrier protein] reductase II: LGMK_07155.

This pathway is Fatty acid metabolism - Leuconostoc sp. C2.
KEGG pathway lec01212
Class: Pathway map

Modules complete in this genome
- Fatty acid biosynthesis, initiation (M00082)
- Fatty acid biosynthesis, elongation (M00083)
